v4.1.2 (Halion1/dFBA-Y.lipo): Biosynthesis of unsaturated fatty acids
Organism: Yarrowia lipolytica
79 reactions and 17 genes.

reaction | equation | compartment | EC | gene rule | PMID
y000100: acetyl-CoA C-acyltransferase (palmitoyl-CoA) | 3-oxooctadecanoyl-CoA + CoA -> acetyl-CoA + palmitoyl-CoA | peroxisome | 2.3.1.16 | YALI0E18568g | -
y000123: acyl-CoA oxidase (hexadecanoyl-CoA) | oxygen + palmitoyl-CoA -> hexadec-2-enoyl-CoA + hydrogen peroxide | peroxisome | 1.3.3.6 | YALI0D24750g | -
y000847: peroxisomal acyl-CoA thioesterase | H2O + palmitoyl-CoA -> CoA + H+ + palmitate | peroxisome | 3.1.2.2 | YALI0F14729g | 10092594
y000101: acetyl-CoA C-acyltransferase (tetracosanoyl-CoA) | 3-oxohexacosanoyl-CoA + CoA -> acetyl-CoA + tetracosanoyl-CoA | peroxisome | 2.3.1.16 | YALI0E18568g | -
y002241: acyl-CoA oxidase (tetracosanoyl-CoA) | oxygen + tetracosanoyl-CoA -> hydrogen peroxide + trans-tetracos-2-enoyl-CoA | peroxisome | 1.3.3.6 | YALI0E32835g or YALI0E06567g or YALI0D24750g or YALI0C23859g or YALI0E27654g or YALI0F10857g | 12697341
y000102: acetyl-CoA C-acyltransferase (myristoyl-CoA) | 3-oxopalmitoyl-CoA + CoA -> acetyl-CoA + myristoyl-CoA | peroxisome | 2.3.1.16 | YALI0E18568g | -
y000125: acyl-CoA oxidase (tetradecanoyl-CoA) | myristoyl-CoA + oxygen -> hydrogen peroxide + trans-tetradec-2-enoyl-CoA | peroxisome | 1.3.3.6 | YALI0D24750g | -
y000848: peroxisomal acyl-CoA thioesterase | H2O + myristoyl-CoA -> CoA + H+ + myristate | peroxisome | 3.1.2.2 | YALI0F14729g | 10092594
y000105: acetyl-CoA C-acyltransferase (lauroyl-CoA) | 3-oxotetradecanoyl-CoA + CoA -> acetyl-CoA + lauroyl-CoA | peroxisome | 2.3.1.16 | YALI0E18568g | -
y000121: acyl-CoA oxidase (dodecanoyl-CoA) | lauroyl-CoA + oxygen -> hydrogen peroxide + trans-dodec-2-enoyl-CoA | peroxisome | 1.3.3.6 | YALI0D24750g | -
y000845: peroxisomal acyl-CoA thioesterase | H2O + lauroyl-CoA -> CoA + H+ + laurate | peroxisome | 3.1.2.2 | YALI0F14729g | 10092594
y000106: acetyl-CoA C-acyltransferase (octanoyl-CoA) | 3-oxodecanoyl-CoA + CoA -> acetyl-CoA + octanoyl-CoA | peroxisome | 2.3.1.16 | YALI0E18568g | -
y000850: peroxisomal acyl-CoA thioesterase | H2O + octanoyl-CoA -> CoA + H+ + octanoate | peroxisome | 3.1.2.2 | YALI0F14729g | 10092594
y002238: acyl-CoA oxidase (octanoyl-CoA) | octanoyl-CoA + oxygen -> hydrogen peroxide + trans-oct-2-enoyl-CoA | peroxisome | 1.3.3.6 | YALI0D24750g or YALI0D27654g or YALI0C23859g | 12697341
y000107: acetyl-CoA C-acyltransferase (decanoyl-CoA) | 3-oxolauroyl-CoA + CoA -> acetyl-CoA + decanoyl-CoA | peroxisome | 2.3.1.16 | YALI0E18568g | -
y000120: acyl-CoA oxidase (decanoyl-CoA) | decanoyl-CoA + oxygen -> hydrogen peroxide + trans-dec-2-enoyl-CoA | peroxisome | 1.3.3.6 | YALI0D24750g | -
y000844: peroxisomal acyl-CoA thioesterase | decanoyl-CoA + H2O -> CoA + decanoate + H+ | peroxisome | 3.1.2.2 | YALI0F14729g | 10092594
y000122: acyl-CoA oxidase (hexacosanoyl-CoA) | hexacosanoyl-CoA + oxygen -> hydrogen peroxide + trans-hexacos-2-enoyl-CoA | peroxisome | 1.3.3.6 | YALI0D24750g | -
y002145: 3-oxoacyl-ACP reductase (3-hydroxybutanoyl-ACP) | H+ + NADPH + acetoacetyl-ACP -> NADP(+) + 3-hydroxybutanoyl-ACP | mitochondrion | 1.1.1.100 | YALI0C19965g or YALI0D05929g or YALI0F29975g | 9388293
y002146: 3-oxoacyl-ACP reductase (3-hydroxyhexanoyl-ACP) | H+ + NADPH + 3-oxo-hexanoyl-ACP -> NADP(+) + 3-hydroxyhexanoyl-ACP | mitochondrion | 1.1.1.100 | YALI0C19965g or YALI0D05929g or YALI0F29975g | 9388293
y002147: 3-oxoacyl-ACP reductase (3-hydroxyoctanoyl-ACP) | H+ + NADPH + 3-oxo-octanoyl-ACP -> NADP(+) + 3-hydroxyoctanoyl-ACP | mitochondrion | 1.1.1.100 | YALI0C19965g or YALI0D05929g or YALI0F29975g | 9388293
y002154: elongase I (3-oxotetradecanoyl-CoA) | lauroyl-CoA + malonyl-CoA + H+ -> CO2 + CoA + 3-oxotetradecanoyl-CoA | endoplasmic reticulum membrane | 2.3.1.199 | YALI0B20196g | 22345606
y002161: B-ketoacyl-CoA reductase ((S)-3-hydroxytetradecanoyl-CoA) | H+ + 3-oxotetradecanoyl-CoA + NADPH -> NADP(+) + (S)-3-hydroxytetradecanoyl-CoA | endoplasmic reticulum membrane | 1.1.1.330 | YALI0A06787g | 22345606
y002168: B-hydroxyacyl-CoA dehydratase (trans-tetradec-2-enoyl-CoA) | (S)-3-hydroxytetradecanoyl-CoA <-> H2O + trans-tetradec-2-enoyl-CoA | endoplasmic reticulum membrane | 4.2.1.134 | YALI0F11935g | 22345606
y002175: trans-2-enoyl-CoA reductase (n-C14:0CoA) | H+ + NADPH + trans-tetradec-2-enoyl-CoA -> myristoyl-CoA + NADP(+) | endoplasmic reticulum membrane | 1.3.1.93 | YALI0A04983g | 22345606
y002155: elongase I (3-oxopalmitoyl-CoA) | malonyl-CoA + H+ + myristoyl-CoA -> CO2 + CoA + 3-oxopalmitoyl-CoA | endoplasmic reticulum membrane | 2.3.1.199 | YALI0B20196g | 22345606
y002162: B-ketoacyl-CoA reductase ((S)-3-hydroxypalmitoyl-CoA) | H+ + 3-oxopalmitoyl-CoA + NADPH -> NADP(+) + (S)-3-hydroxypalmitoyl-CoA | endoplasmic reticulum membrane | 1.1.1.330 | YALI0A06787g | 22345606
y002169: B-hydroxyacyl-CoA dehydratase (trans-hexadec-2-enoyl-CoA) | (S)-3-hydroxypalmitoyl-CoA <-> H2O + trans-hexadec-2-enoyl-CoA | endoplasmic reticulum membrane | 4.2.1.134 | YALI0F11935g | 22345606
y002176: trans-2-enoyl-CoA reductase (n-C16:0CoA) | H+ + NADPH + trans-hexadec-2-enoyl-CoA -> palmitoyl-CoA + NADP(+) | endoplasmic reticulum membrane | 1.3.1.93 | YALI0A04983g | 22345606
y002156: elongase II (3-oxooctadecanoyl-CoA) | malonyl-CoA + H+ + palmitoyl-CoA -> CO2 + CoA + 3-oxooctadecanoyl-CoA | endoplasmic reticulum membrane | 2.3.1.199 | YALI0B20196g | 22345606
y002163: B-ketoacyl-CoA reductase (3-hydroxyoctadecanoyl-CoA) | H+ + 3-oxooctadecanoyl-CoA + NADPH -> NADP(+) + 3-hydroxyoctadecanoyl-CoA | endoplasmic reticulum membrane | 1.1.1.330 | YALI0A06787g | 22345606
y002170: B-hydroxyacyl-CoA dehydratase (trans-octadec-2-enoyl-CoA) | 3-hydroxyoctadecanoyl-CoA <-> H2O + trans-octadec-2-enoyl-CoA | endoplasmic reticulum membrane | 4.2.1.134 | YALI0F11935g | 22345606
y002177: trans-2-enoyl-CoA reductase (n-C18:0CoA) | H+ + NADPH + trans-octadec-2-enoyl-CoA -> stearoyl-CoA + NADP(+) | endoplasmic reticulum membrane | 1.3.1.93 | YALI0A04983g | 22345606
y002157: elongase II or III (3-oxoicosanoyl-CoA) | malonyl-CoA + H+ + stearoyl-CoA -> CO2 + CoA + 3-oxoicosanoyl-CoA | endoplasmic reticulum membrane | 2.3.1.199 | YALI0B20196g | 22345606
y002164: B-ketoacyl-CoA reductase (3-hydroxyicosanoyl-CoA) | H+ + 3-oxoicosanoyl-CoA + NADPH -> NADP(+) + 3-hydroxyicosanoyl-CoA | endoplasmic reticulum membrane | 1.1.1.330 | YALI0A06787g | 22345606
y002171: B-hydroxyacyl-CoA dehydratase (trans-icos-2-enoyl-CoA) | 3-hydroxyicosanoyl-CoA <-> H2O + trans-icos-2-enoyl-CoA | endoplasmic reticulum membrane | 4.2.1.134 | YALI0F11935g | 22345606
y002178: trans-2-enoyl-CoA reductase (n-C20:0CoA) | H+ + NADPH + trans-icos-2-enoyl-CoA -> icosanoyl-CoA + NADP(+) | endoplasmic reticulum membrane | 1.3.1.93 | YALI0A04983g | 22345606
y002158: elongase II or III (3-oxodocosanoyl-CoA) | malonyl-CoA + H+ + icosanoyl-CoA -> CO2 + CoA + 3-oxodocosanoyl-CoA | endoplasmic reticulum membrane | 2.3.1.199 | YALI0B20196g | 22345606
y002165: B-ketoacyl-CoA reductase (3-hydroxydocosanoyl-CoA) | H+ + 3-oxodocosanoyl-CoA + NADPH -> NADP(+) + 3-hydroxydocosanoyl-CoA | endoplasmic reticulum membrane | 1.1.1.330 | YALI0A06787g | 22345606
y002172: B-hydroxyacyl-CoA dehydratase (trans-docos-2-enoyl-CoA) | 3-hydroxydocosanoyl-CoA <-> H2O + trans-docos-2-enoyl-CoA | endoplasmic reticulum membrane | 4.2.1.134 | YALI0F11935g | 22345606
y002179: trans-2-enoyl-CoA reductase (n-C22:0CoA) | H+ + NADPH + trans-docos-2-enoyl-CoA -> docosanoyl-CoA + NADP(+) | endoplasmic reticulum membrane | 1.3.1.93 | YALI0A04983g | 22345606
y002159: elongase II or III (3-oxotetracosanoyl-CoA) | malonyl-CoA + H+ + docosanoyl-CoA -> CO2 + CoA + 3-oxotetracosanoyl-CoA | endoplasmic reticulum membrane | 2.3.1.199 | YALI0B20196g | 22345606
y002166: B-ketoacyl-CoA reductase (3-hydroxytetracosanoyl-CoA) | H+ + 3-oxotetracosanoyl-CoA + NADPH -> NADP(+) + 3-hydroxytetracosanoyl-CoA | endoplasmic reticulum membrane | 1.1.1.330 | YALI0A06787g | 22345606
y002173: B-hydroxyacyl-CoA dehydratase (trans-tetracos-2-enoyl-CoA) | 3-hydroxytetracosanoyl-CoA <-> H2O + trans-tetracos-2-enoyl-CoA | endoplasmic reticulum membrane | 4.2.1.134 | YALI0F11935g | 22345606
y002180: trans-2-enoyl-CoA reductase (n-C24:0CoA) | H+ + NADPH + trans-tetracos-2-enoyl-CoA -> tetracosanoyl-CoA + NADP(+) | endoplasmic reticulum membrane | 1.3.1.93 | YALI0A04983g | 22345606
y002160: elongase III (3-oxohexacosanoyl-CoA) | malonyl-CoA + H+ + tetracosanoyl-CoA -> CO2 + CoA + 3-oxohexacosanoyl-CoA | endoplasmic reticulum membrane | 2.3.1.199 | YALI0B20196g | 22345606
y002167: B-ketoacyl-CoA reductase ((S)-3-hydroxyhexacosanoyl-CoA) | H+ + 3-oxohexacosanoyl-CoA + NADPH -> NADP(+) + (S)-3-hydroxyhexacosanoyl-CoA | endoplasmic reticulum membrane | 1.1.1.330 | YALI0A06787g | 22345606
y002174: B-hydroxyacyl-CoA dehydratase (trans-hexacos-2-enoyl-CoA) | (S)-3-hydroxyhexacosanoyl-CoA <-> H2O + trans-hexacos-2-enoyl-CoA | endoplasmic reticulum membrane | 4.2.1.134 | YALI0F11935g | 22345606
y002181: trans-2-enoyl-CoA reductase (n-C26:0CoA) | H+ + NADPH + trans-hexacos-2-enoyl-CoA -> NADP(+) + hexacosanoyl-CoA | endoplasmic reticulum membrane | 1.3.1.93 | YALI0A04983g | 22345606
y002183: stearoyl-CoA desaturase (n-C18:0CoA - n-C18:1CoA), ER membrane | H+ + stearoyl-CoA + oxygen + NADH -> 2 H2O + NAD + oleoyl-CoA | endoplasmic reticulum membrane | 1.14.19.1 | YALI0C05951g | 22345606
y002182: palmitoyl-CoA desaturase (n-C16:0CoA - n-C16:1CoA), ER membrane | H+ + palmitoyl-CoA + oxygen + NADH -> 2 H2O + palmitoleoyl-CoA + NAD | endoplasmic reticulum membrane | 1.14.19.1 | YALI0C05951g | 22345606
y002234: peroxisomal acyl-CoA thioesterase (16:1) | H2O + palmitoleoyl-CoA -> CoA + H+ + palmitoleate | peroxisome | 3.1.2.2 | YALI0F14729g | 16490786
y002235: peroxisomal acyl-CoA thioesterase (18:1) | H2O + oleoyl-CoA -> CoA + H+ + oleate | peroxisome | 3.1.2.2 | YALI0F14729g | 16490786
y002242: acyl-CoA oxidase (palmitoleoyl-CoA) | oxygen + palmitoleoyl-CoA -> hydrogen peroxide + trans-2,cis-9-hexadecadienoyl-CoA | peroxisome | 1.3.3.6 | YALI0E32835g or YALI0E06567g or YALI0D24750g or YALI0C23859g or YALI0E27654g or YALI0F10857g | 12697341
y002245: acyl-CoA oxidase (oleoyl-CoA) | oleoyl-CoA + oxygen -> hydrogen peroxide + trans-2,cis-9-octadecadienoyl-CoA | peroxisome | 1.3.3.6 | YALI0E32835g or YALI0E06567g or YALI0D24750g or YALI0C23859g or YALI0E27654g or YALI0F10857g | 12697341
y002283: acetyl-CoA C-acyltransferase (acetyl-CoA) | CoA + acetoacetyl-CoA -> 2 acetyl-CoA | peroxisome | 2.3.1.16 | YALI0E18568g | 12697341
y002284: acetyl-CoA C-acyltransferase (butanoyl-CoA) | CoA + 3-oxohexanoyl-CoA -> acetyl-CoA + butanoyl-CoA | peroxisome | 2.3.1.16 | YALI0E18568g | 12697341
y002232: peroxisomal acyl-CoA thioesterase (4:0) | H2O + butanoyl-CoA -> CoA + H+ + butyrate | peroxisome | 3.1.2.2 | YALI0F14729g | 16490786
y002236: acyl-CoA oxidase (butanoyl-CoA) | oxygen + butanoyl-CoA -> hydrogen peroxide + trans-but-2-enoyl-CoA | peroxisome | 1.3.3.6 | YALI0D24750g or YALI0D27654g or YALI0C23859g | 12697341
y002285: acetyl-CoA C-acyltransferase (hexanoyl-CoA) | CoA + 3-oxooctanoyl-CoA -> acetyl-CoA + hexanoyl-CoA | peroxisome | 2.3.1.16 | YALI0E18568g | 12697341
y002233: peroxisomal acyl-CoA thioesterase (6:0) | H2O + hexanoyl-CoA -> CoA + H+ + hexanoate | peroxisome | 3.1.2.2 | YALI0F14729g | 16490786
y002237: acyl-CoA oxidase (hexanoyl-CoA) | oxygen + hexanoyl-CoA -> hydrogen peroxide + trans-hex-2-enoyl-CoA | peroxisome | 1.3.3.6 | YALI0D24750g or YALI0D27654g or YALI0C23859g | 12697341
y002286: acetyl-CoA C-acyltransferase (stearoyl-CoA) | CoA + 3-oxoicosanoyl-CoA -> acetyl-CoA + stearoyl-CoA | peroxisome | 2.3.1.16 | YALI0E18568g | 12697341
y000124: acyl-CoA oxidase (octadecanoyl-CoA) | oxygen + stearoyl-CoA -> hydrogen peroxide + trans-octadec-2-enoyl-CoA | peroxisome | 1.3.3.6 | YALI0D24750g | -
y000849: peroxisomal acyl-CoA thioesterase | H2O + stearoyl-CoA -> CoA + H+ + stearate | peroxisome | 3.1.2.2 | YALI0F14729g | 10092594
y002287: acetyl-CoA C-acyltransferase (icosanoyl-CoA) | CoA + 3-oxodocosanoyl-CoA -> acetyl-CoA + icosanoyl-CoA | peroxisome | 2.3.1.16 | YALI0E18568g | 12697341
y002239: acyl-CoA oxidase (icosanoyl-CoA) | oxygen + icosanoyl-CoA -> hydrogen peroxide + trans-icos-2-enoyl-CoA | peroxisome | 1.3.3.6 | YALI0E32835g or YALI0E06567g or YALI0D24750g or YALI0C23859g or YALI0E27654g or YALI0F10857g | 12697341
y002288: acetyl-CoA C-acyltransferase (docosanoyl-CoA) | CoA + 3-oxotetracosanoyl-CoA -> acetyl-CoA + docosanoyl-CoA | peroxisome | 2.3.1.16 | YALI0E18568g | 12697341
y002240: acyl-CoA oxidase (docosanoyl-CoA) | oxygen + docosanoyl-CoA -> hydrogen peroxide + trans-docos-2-enoyl-CoA | peroxisome | 1.3.3.6 | YALI0E32835g or YALI0E06567g or YALI0D24750g or YALI0C23859g or YALI0E27654g or YALI0F10857g | 12697341
y002289: acetyl-CoA C-acyltransferase (cis-tetradec-7-enoyl-CoA) | CoA + 3-oxo-cis-hexadec-9-enoyl-CoA -> acetyl-CoA + cis-tetradec-7-enoyl-CoA | peroxisome | 2.3.1.16 | YALI0E18568g | 12697341
y002243: acyl-CoA oxidase (cis-tetradec-7-enoyl-CoA) | oxygen + cis-tetradec-7-enoyl-CoA -> hydrogen peroxide + trans-2,cis-7-tetradecadienoyl-CoA | peroxisome | 1.3.3.6 | YALI0E32835g or YALI0E06567g or YALI0D24750g or YALI0C23859g or YALI0E27654g or YALI0F10857g | 12697341
y002290: acetyl-CoA C-acyltransferase (cis-dodec-5-enoyl-CoA) | CoA + 3-oxo-cis-tetradec-7-enoyl-CoA -> acetyl-CoA + cis-dodec-5-enoyl-CoA | peroxisome | 2.3.1.16 | YALI0E18568g | 12697341
y002244: acyl-CoA oxidase (cis-dodec-5-enoyl-CoA) | oxygen + cis-dodec-5-enoyl-CoA -> hydrogen peroxide + trans-2,cis-5-dodecadienoyl-CoA | peroxisome | 1.3.3.6 | YALI0E32835g or YALI0E06567g or YALI0D24750g or YALI0C23859g or YALI0E27654g or YALI0F10857g | 12697341
y002291: acetyl-CoA C-acyltransferase (cis-dec-3-enoyl-CoA) | CoA + 3-oxo-cis-dodec-5-enoyl-CoA -> acetyl-CoA + cis-dec-3-enoyl-CoA | peroxisome | 2.3.1.16 | YALI0E18568g | 12697341
y002292: acetyl-CoA C-acyltransferase (cis-hexadec-7-enoyl-CoA) | CoA + 3-oxo-cis-octadec-9-enoyl-CoA -> acetyl-CoA + cis-hexadec-7-enoyl-CoA | peroxisome | 2.3.1.16 | YALI0E18568g | 12697341
y002246: acyl-CoA oxidase (cis-hexadec-7-enoyl-CoA) | oxygen + cis-hexadec-7-enoyl-CoA -> hydrogen peroxide + trans-2,cis-7-hexadecadienoyl-CoA | peroxisome | 1.3.3.6 | YALI0E32835g or YALI0E06567g or YALI0D24750g or YALI0C23859g or YALI0E27654g or YALI0F10857g | 12697341
y002293: acetyl-CoA C-acyltransferase (cis-tetradec-5-enoyl-CoA) | CoA + 3-oxo-cis-hexadec-7-enoyl-CoA -> acetyl-CoA + cis-tetradec-5-enoyl-CoA | peroxisome | 2.3.1.16 | YALI0E18568g | 12697341
y002247: acyl-CoA oxidase (cis-tetradec-5-enoyl-CoA) | oxygen + cis-tetradec-5-enoyl-CoA -> hydrogen peroxide + trans-2,cis-5-tetradecadienoyl-CoA | peroxisome | 1.3.3.6 | YALI0E32835g or YALI0E06567g or YALI0D24750g or YALI0C23859g or YALI0E27654g or YALI0F10857g | 12697341
y002294: acetyl-CoA C-acyltransferase (cis-dodec-3-enoyl-CoA) | CoA + 3-oxo-cis-tetradec-5-enoyl-CoA -> acetyl-CoA + cis-dodec-3-enoyl-CoA | peroxisome | 2.3.1.16 | YALI0E18568g | 12697341

Genes: YALI0E18568g, YALI0D24750g, YALI0F14729g, YALI0C19965g, YALI0D05929g, YALI0F29975g, YALI0B20196g, YALI0A06787g, YALI0F11935g, YALI0A04983g, YALI0C05951g, YALI0D27654g, YALI0C23859g, YALI0E32835g, YALI0E06567g, YALI0E27654g, YALI0F10857g